# Terpenoid backbone biosynthesis - Wolbachia endosymbiont of Frankliniella intonsa
KEGG pathway wend00900
Organism: Wolbachia endosymbiont of Frankliniella intonsa (Prokaryotes > Bacteria > Alphaproteobacteria > Wolbachia)
Derived from the reference map by orthology, which does not show that the pathway is active here.
Class: Metabolism > Metabolism of terpenoids and polyketides

## C5 isoprenoid biosynthesis, non-mevalonate pathway (module M00096, partly present)
Step 1: D-Glyceraldehyde 3-phosphate + Pyruvate <=> 1-Deoxy-D-xylulose 5-phosphate. Reaction R05636. No gene is listed for this step.
Step 2: 1-Deoxy-D-xylulose 5-phosphate => 2-C-Methyl-D-erythritol 4-phosphate. 2-C-Methyl-D-erythritol 4-phosphate + NADP+ <=> 1-Deoxy-D-xylulose 5-phosphate + NADPH + H+ (R05688, EC 1.1.1.267). Catalysed by 1-deoxy-D-xylulose-5-phosphate reductoisomerase: dxr (M3L71_05865).
Step 3: 2-C-Methyl-D-erythritol 4-phosphate => 4-(Cytidine 5'-diphospho)-2-C-methyl-D-erythritol. 2-C-Methyl-D-erythritol 4-phosphate + CTP <=> 4-(Cytidine 5'-diphospho)-2-C-methyl-D-erythritol + Diphosphate (R05633, EC 2.7.7.60). Catalysed by 2-C-methyl-D-erythritol 4-phosphate cytidylyltransferase / 2-C-methyl-D-erythritol 2,4-cyclodiphosphate synthase: ispD (M3L71_01545).
Step 4: 4-(Cytidine 5'-diphospho)-2-C-methyl-D-erythritol => 2-Phospho-4-(cytidine 5'-diphospho)-2-C-methyl-D-erythritol. 4-(Cytidine 5'-diphospho)-2-C-methyl-D-erythritol + ATP <=> 2-Phospho-4-(cytidine 5'-diphospho)-2-C-methyl-D-erythritol + ADP (R05634, EC 2.7.1.148). Catalysed by 4-diphosphocytidyl-2-C-methyl-D-erythritol kinase: M3L71_05080.
Step 5: 2-Phospho-4-(cytidine 5'-diphospho)-2-C-methyl-D-erythritol => 2-C-Methyl-D-erythritol 2,4-cyclodiphosphate. 2-Phospho-4-(cytidine 5'-diphospho)-2-C-methyl-D-erythritol <=> 2-C-Methyl-D-erythritol 2,4-cyclodiphosphate + CMP (R05637, EC 4.6.1.12). Catalysed by 2-C-methyl-D-erythritol 4-phosphate cytidylyltransferase / 2-C-methyl-D-erythritol 2,4-cyclodiphosphate synthase: ispD.
Step 6: 2-C-Methyl-D-erythritol 2,4-cyclodiphosphate => 1-Hydroxy-2-methyl-2-butenyl 4-diphosphate. 2-C-Methyl-D-erythritol 2,4-cyclodiphosphate + 2 Reduced ferredoxin <=> 1-Hydroxy-2-methyl-2-butenyl 4-diphosphate + H2O + 2 Oxidized ferredoxin (R08689, EC 1.17.7.1). Catalysed by (E)-4-hydroxy-3-methylbut-2-enyl-diphosphate synthase: ispG (M3L71_03675). Alternatively: 1-Hydroxy-2-methyl-2-butenyl 4-diphosphate + H2O + Oxidized flavodoxin <=> 2-C-Methyl-D-erythritol 2,4-cyclodiphosphate + Reduced flavodoxin (R10859, EC 1.17.7.3). Catalysed by (E)-4-hydroxy-3-methylbut-2-enyl-diphosphate synthase: ispG.
Step 7: 1-Hydroxy-2-methyl-2-butenyl 4-diphosphate => Isopentenyl diphosphate. 1-Hydroxy-2-methyl-2-butenyl 4-diphosphate + 2 Reduced ferredoxin + 2 H+ <=> Isopentenyl diphosphate + 2 Oxidized ferredoxin + H2O (R05884, EC 1.17.7.4). Catalysed by 4-hydroxy-3-methylbut-2-en-1-yl diphosphate reductase: ispH (M3L71_01465).
Step 8: Isopentenyl diphosphate <=> Dimethylallyl diphosphate. Reaction R01123. No gene is listed for this step.

## C10-C20 isoprenoid biosynthesis, bacteria (module M00364, partly present)
Step 1: Dimethylallyl diphosphate + Isopentenyl diphosphate => Geranyl diphosphate. Dimethylallyl diphosphate + Isopentenyl diphosphate <=> Diphosphate + Geranyl diphosphate (R01658, EC 2.5.1.1). Catalysed by farnesyl diphosphate synthase: M3L71_01345.
Step 2: Geranyl diphosphate + Isopentenyl diphosphate => trans,trans-Farnesyl diphosphate. Geranyl diphosphate + Isopentenyl diphosphate <=> Diphosphate + trans,trans-Farnesyl diphosphate (R02003, EC 2.5.1.10). Catalysed by farnesyl diphosphate synthase: M3L71_01345.
Step 3: trans,trans-Farnesyl diphosphate + Isopentenyl diphosphate => Geranylgeranyl diphosphate. Reaction R02061. No gene is listed for this step.

## Further reactions
* trans-Anhydromevalonate 5-phosphate => Isopentenyl phosphate. trans-Anhydromevalonate 5-phosphate <=> Isopentenyl phosphate + CO2 (R12895, EC 4.1.1.126). Catalysed by flavin prenyltransferase: M3L71_01280.
* 1-Hydroxy-2-methyl-2-butenyl 4-diphosphate => Dimethylallyl diphosphate. Dimethylallyl diphosphate + 2 Oxidized ferredoxin + H2O <=> 1-Hydroxy-2-methyl-2-butenyl 4-diphosphate + 2 Reduced ferredoxin + 2 H+ (R08210, EC 1.17.7.4). Catalysed by 4-hydroxy-3-methylbut-2-en-1-yl diphosphate reductase: ispH.
* trans,trans-Farnesyl diphosphate => di-trans,poly-cis-Undecaprenyl diphosphate. trans,trans-Farnesyl diphosphate + 8 Isopentenyl diphosphate <=> di-trans,poly-cis-Undecaprenyl diphosphate + 8 Diphosphate (R06447, EC 2.5.1.31). Catalysed by undecaprenyl diphosphate synthase: uppS (M3L71_03930).
* trans,trans-Farnesyl diphosphate => all-trans-Octaprenyl diphosphate. trans,trans-Farnesyl diphosphate + 5 Isopentenyl diphosphate <=> all-trans-Octaprenyl diphosphate + 5 Diphosphate (R09248, EC 2.5.1.90). Catalysed by octaprenyl-diphosphate synthase: M3L71_02965.
